Bile acid metabolism in Lactococcus garvieae LG9
Subsystem of AGORA2 Lactococcus garvieae LG9, a genome-scale metabolic model of Lactococcus garvieae LG9, version 2.01. It holds 3 reactions and 3 genes.
Reactions are grouped by the subsystem they have in other AGORA2 strains.

reaction | equation | compartment | EC | gene rule | PMID
7alpha,12alpha-dihydroxy-3-oxochol-4-enoate hydro-lyase | 7alpha,12alpha-Dihydroxy-3-oxochol-4-enoate <-> H2O + 12alpha-Hydroxy-3-oxochola-4,6-dienoate | cytoplasm | - | eno [WP_003133057.1] | -
Glycodeoxycholate hydrolysis by bile salt hydrolase (EC 3.5.1.24) | Glycodeoxycholic Acid + H2O -> deoxycholic acid + Glycine + H+ | extracellular | - | WP_019336098.1 or KS5_RS0104125 | -
Taurodeoxycholate hydrolysis by bile salt hydrolase (EC 3.5.1.24) | H2O + Taurodeoxycholic acid -> deoxycholic acid + Taurine | extracellular | - | WP_019336098.1 or KS5_RS0104125 | -

Genes: eno, WP_019336098.1, KS5_RS0104125